beta-Alanine metabolism in Thermus thermophilus (strain SG0.5JP17-16)
Subsystem of Path2Models BMID000000142810, a genome-scale metabolic model of Thermus thermophilus (strain SG0.5JP17-16). It holds 8 reactions and 8 genes.
The model assigns no subsystems; reactions are grouped by the KEGG pathway of their KEGG reaction, so a group may be only a fragment of its pathway. Arrows are two-way because the pipeline did not curate directions.

1. S-adenosylmethioninamine:spermidine 3-aminopropyltransferase (MNXR4895_i), EC 2.5.1.16, 2.5.1.22
   H(+) + 5'-S-methyl-5'-thioadenosine + spermine(4+) ⇌ spermidine(3+) + S-adenosylmethioninaminium  (intracellular)
   Genes: Ththe16_0829

2. 3-Hydroxypropionyl-CoA hydro-lyase (MNXR4458_i), EC 4.2.1.116, 4.2.1.17
   H2O + acryloyl-CoA(4-) ⇌ 3-hydroxypropanoyl-CoA(4-)  (intracellular)
   Genes: Ththe16_0173

3. (R)-Pantoate:beta-alanine ligase (AMP-forming) (MNXR4088_i), EC 6.3.2.1
   H(+) + diphosphate(3-) + AMP + (R)-pantothenate ⇌ beta-alanine zwitterion + ATP + (R)-pantoate  (intracellular)
   Genes: Ththe16_1792

4. beta-alanine:2-oxoglutarate aminotransferase (MNXR32735_i), EC 2.6.1.19, 2.6.1.55
   3-oxopropanoate + L-glutamate ⇌ beta-alanine zwitterion + 2-oxoglutarate  (intracellular)
   Genes: Ththe16_2172 or Ththe16_0867

5. L-aspartate 1-carboxy-lyase (beta-alanine-forming) (MNXR855_i), EC 4.1.1.11, 4.1.1.15
   H(+) + L-aspartate(1-) ⇌ CO(2) + beta-alanine zwitterion  (intracellular)
   Genes: Ththe16_0613

6. L-Alanine:3-oxopropanoate aminotransferase (MNXR738_i), EC 2.6.1.18
   3-oxopropanoate + L-alanine zwitterion ⇌ beta-alanine zwitterion + pyruvate  (intracellular)
   Genes: Ththe16_0867 or Ththe16_2172

7. 3-Oxopropanoate:NAD+ oxidoreductase (decarboxylating, CoA-acetylating) (MNXR3607_i), EC 1.2.1.-, 1.2.1.18, 1.2.1.27
   CoA + 3-oxopropanoate + NAD(+) ⇌ NADH(2-) + CO(2) + acetyl-CoA(4-)  (intracellular)
   Genes: Ththe16_2056 or Ththe16_2171

8. 3-Oxopropanoate:NADP+ oxidoreductase (decarboxylating, CoA-acetylating) (MNXR5704_i), EC 1.2.1.-, 1.2.1.18
   CO(2) + acetyl-CoA(4-) + NADPH ⇌ CoA + 3-oxopropanoate + NADP(+)  (intracellular)
   Genes: Ththe16_2056 or Ththe16_2171